Glycolysis/gluconeogenesis in Bacillus subtilis BSn5
Subsystem of AGORA2 Bacillus subtilis BSn5, a genome-scale metabolic model of Bacillus subtilis BSn5, version 2.01. It holds 34 reactions and 38 genes.

reaction | equation | compartment | EC | gene rule | PMID
6-phospho-beta-glucosidase | Water + Salicin 6-phosphate => 2-(Hydroxymethyl)phenol + D-Glucose 6-phosphate | cytosol | 3.2.1.86 | BSN5_RS10710 or BSN5_RS13555 or BSN5_RS10365 | -
alpha-D-Glucose 6-phosphate ketol-isomerase | D-Glucose 6-phosphate <=> beta-D-glucose 6-phosphate | cytosol | 5.3.1.9 | BSN5_RS06640 | -
beta-D-Glucose 6-phosphate ketol-isomerase | beta-D-glucose 6-phosphate <=> D-Fructose 6-phosphate | cytosol | 5.3.1.9 | BSN5_RS06640 | -
Phosphofructokinase | ATP + D-Fructose 6-phosphate => ADP + D-Fructose 1,6-bisphosphate + proton | cytosol | 2.7.1.11 | BSN5_RS05365 | -
Fructose-Bisphosphate Aldolase | D-Fructose 1,6-bisphosphate <=> Dihydroxyacetone phosphate + Glyceraldehyde 3-phosphate | cytosol | 4.1.2.13 | BSN5_RS09585 | -
Triose-Phosphate Isomerase | Dihydroxyacetone phosphate <=> Glyceraldehyde 3-phosphate | cytosol | 5.3.1.1 | BSN5_RS10930 or BSN5_RS07975 | -
Glyceraldehyde-3-Phosphate Dehydrogenase | Glyceraldehyde 3-phosphate + Nicotinamide adenine dinucleotide + hydrogenphosphate <=> 3-Phospho-D-glyceroyl phosphate + proton + Nicotinamide adenine dinucleotide - reduced | cytosol | 1.2.1.12, 1.2.1.59 | BSN5_RS07990 | -
Acylphosphatase | 3-Phospho-D-glyceroyl phosphate + Water => 3-Phospho-D-glycerate + proton + hydrogenphosphate | cytosol | 3.6.1.7 | BSN5_RS16005 | -
Phosphoglycerate Kinase | 3-Phospho-D-glycerate + ATP <=> 3-Phospho-D-glyceroyl phosphate + ADP | cytosol | 2.7.2.3 | BSN5_RS07980 | -
D-Glyceraldehyde-3-phosphate:NADP+ oxidoreductase(phosphorylating) | Glyceraldehyde 3-phosphate + Nicotinamide adenine dinucleotide phosphate + hydrogenphosphate <=> 3-Phospho-D-glyceroyl phosphate + proton + Nicotinamide adenine dinucleotide phosphate - reduced | cytosol | 1.2.1.13, 1.2.1.59 | BSN5_RS05275 | -
Phosphoglycerate Mutase | D-Glycerate 2-phosphate <=> 3-Phospho-D-glycerate | cytosol | 5.4.2.1, 5.4.2.11, 5.4.2.12 | BSN5_RS07970 | -
Fructose-Bisphosphatase | D-Fructose 1,6-bisphosphate + Water => D-Fructose 6-phosphate + hydrogenphosphate | cytosol | 3.1.3.11 | BSN5_RS09570 or BSN5_RS11125 | -
Glucose-6-Phosphate Isomerase | D-Glucose 6-phosphate <=> D-Fructose 6-phosphate | cytosol | 5.3.1.9 | BSN5_RS06640 | -
phosphoglucomutase | beta D-Glucose 1-phosphate <=> beta-D-glucose 6-phosphate | cytosol | 5.4.2.2 | BSN5_RS08295 | -
Phosphoglucomutase | D-Glucose 1-phosphate <=> D-Glucose 6-phosphate | cytosol | 5.4.2.2, 5.4.2.5, 5.4.2.8 | BSN5_RS16910 | -
Salicin 6 phosphate glucohydrolase | Water + Salicin 6-phosphate => 2-(Hydroxymethyl)phenol + beta-D-glucose 6-phosphate | cytosol | 3.2.1.86 | BSN5_RS10365 or BSN5_RS13555 or BSN5_RS10710 | -
Arbutin 6-phosphate glucohydrolase | Arbutin 6-phosphate + Water => D-Glucose 6-phosphate + Hydroquinone | cytosol | 3.2.1.86 | BSN5_RS13555 or BSN5_RS10710 or BSN5_RS10365 | -
Arbutin 6-phosphate glucohydrolase | Arbutin 6-phosphate + Water => beta-D-glucose 6-phosphate + Hydroquinone | cytosol | 3.2.1.86 | BSN5_RS10365 or BSN5_RS13555 or BSN5_RS10710 | -
alcohol dehydrogenase (ethanol) | Ethanol + Nicotinamide adenine dinucleotide <=> Acetaldehyde + proton + Nicotinamide adenine dinucleotide - reduced | cytosol | 1.1.1.1, 1.1.1.71 | BSN5_RS04155 or BSN5_RS04130 or BSN5_RS00560 | -
Aldehyde Dehydrogenase (Acetaldehyde, NAD) | Acetaldehyde + Water + Nicotinamide adenine dinucleotide => Acetate + 2 proton + Nicotinamide adenine dinucleotide - reduced | cytosol | 1.2.1.3, 1.2.1.5 | BSN5_RS10040 or BSN5_RS15850 or BSN5_RS11015 or BSN5_RS00985 or BSN5_RS10500 | -
Acetyl Coenzyme A Synthetase | Acetate + ATP + Coenzyme A => Acetyl-CoA + AMP + Diphosphate | cytosol | 6.2.1.1 | BSN5_RS05630 | -
pyruvate dehydrogenase (dihydrolipoamide) reversible | S-Acetyldihydrolipoamide + Coenzyme A <=> Acetyl-CoA + dihydrolipoamide | cytosol | 2.3.1.12 | BSN5_RS19720 or BSN5_RS16220 | -
pyruvate dehydrogenase (dihydrolipoamide dehydrogenase) | dihydrolipoamide + Nicotinamide adenine dinucleotide => proton + lipoamide + Nicotinamide adenine dinucleotide - reduced | cytosol | 1.8.1.4 | BSN5_RS19725 or BSN5_RS16225 | -
aldehyde dehydrogenase D glyceraldehyde NAD | D-Glyceraldehyde + Water + Nicotinamide adenine dinucleotide => D-glycerate + 2 proton + Nicotinamide adenine dinucleotide - reduced | cytosol | - | BSN5_RS10040 or BSN5_RS15850 or BSN5_RS11015 or BSN5_RS00985 or BSN5_RS10500 | -
6-phospho-beta-glucosidase | 6-Phospho-beta-D-glucosyl-(1,4)-D-glucose + Water => D-Glucose 6-phosphate + D-glucose | cytosol | 3.2.1.86 | BSN5_RS10710 or BSN5_RS13555 or BSN5_RS10365 | -
Hexokinase (D-Glucose:ATP) | ATP + D-glucose => ADP + D-Glucose 6-phosphate + proton | cytosol | 2.7.1.1, 2.7.1.2 | BSN5_RS02960 | -
Enolase | D-Glycerate 2-phosphate <=> Water + Phosphoenolpyruvate | cytosol | 4.2.1.11 | BSN5_RS07965 | -
Pyruvate Kinase | ADP + proton + Phosphoenolpyruvate => ATP + Pyruvate | cytosol | 2.7.1.40 | BSN5_RS05360 | -
L-Lactate Dehydrogenase | L-lactate + Nicotinamide adenine dinucleotide <=> proton + Nicotinamide adenine dinucleotide - reduced + Pyruvate | cytosol | 1.1.1.27 | BSN5_RS13365 | -
phosphoenolpyruvate synthase | ATP + Water + Pyruvate => AMP + 2 proton + Phosphoenolpyruvate + hydrogenphosphate | cytosol | 2.7.9.2 | BSN5_RS00770 | -
fructose-1-phosphate kinase | ATP + D-Fructose 1-phosphate => ADP + D-Fructose 1,6-bisphosphate + proton | cytosol | 2.7.1.56 | BSN5_RS19610 and unknown gene | -
glucose-1-phosphate adenylyltransferase | ATP + D-Glucose 1-phosphate + proton => ADP alpha-D-glucoside(2-) + Diphosphate | cytosol | 2.7.7.27 | BSN5_RS06265 and BSN5_RS06260 | -
ATPD-glucose 6-phosphotransferase | ATP + beta D-glucose => ADP + beta-D-glucose 6-phosphate + proton | cytosol | 2.7.1.1 | BSN5_RS02960 | -
Phosphofructokinase | ATP + D-Tagatose 6-phosphate => ADP + proton + D-Tagatose 1,6-biphosphate | cytosol | 2.7.1.11 | (BSN5_RS19610 and unknown gene) or BSN5_RS05365 | -

Genes: BSN5_RS10710, BSN5_RS13555, BSN5_RS10365, BSN5_RS05630, BSN5_RS16005, BSN5_RS04155, BSN5_RS04130, BSN5_RS00560, BSN5_RS10040, BSN5_RS15850, BSN5_RS11015, BSN5_RS00985, BSN5_RS10500, BSN5_RS07965, BSN5_RS09585, BSN5_RS09570, BSN5_RS11125, BSN5_RS19610, BSN5_RS06640, BSN5_RS07990, BSN5_RS05275, BSN5_RS06265, BSN5_RS06260, BSN5_RS02960, BSN5_RS13365, BSN5_RS19720, BSN5_RS16220, BSN5_RS19725, BSN5_RS16225, BSN5_RS05365, BSN5_RS07980, BSN5_RS07970, BSN5_RS16910, BSN5_RS08295, BSN5_RS00770, BSN5_RS05360, BSN5_RS10930, BSN5_RS07975